Sulfur metabolism in an organism or community that the file does not name
Subsystem of Model Exported from COBRA Toolbox (HaijiaoShi/BIM), a genome-scale metabolic model of an organism or community that the file does not name. It holds 6 reactions.
The model file names no subsystems; reactions are grouped by the subsystem or pathway that their identifiers have in BiGG, VMH, KEGG or MetaCyc, so a group may be only a fragment of its pathway.

reaction | equation | compartment | EC | gene rule | PMID
alkanesulfonate, reduced-FMN:oxygen oxidoreductase | Alkanesulfonate + flavin + Oxygen -> Aldehyde + FMN + H2O + Sulfite | cytosol | - | - | -
alkanesulfonate, reduced-FMN:oxygen oxidoreductase (reversible) | Aldehyde + FMN + H2O + Sulfite -> Alkanesulfonate + flavin + Oxygen | cytosol | - | - | -
methanesulfonate,FMNH2:oxygen oxidoreductase | Methanesulfonic acid; + flavin + Oxygen -> Formaldehyde + FMN + H2O + Sulfite | cytosol | - | - | -
methanesulfonate,FMNH2:oxygen oxidoreductase (reversible) | Formaldehyde + FMN + H2O + Sulfite -> Methanesulfonic acid; + flavin + Oxygen | cytosol | - | - | -
R10203 (reversible) | Methanesulfonic acid; + Formaldehyde + 2 FMN + 2 H2O -> Dimethyl sulfone; + 2 flavin + 2 Oxygen | cytosol | - | - | -
R10203 | Dimethyl sulfone; + 2 flavin + 2 Oxygen -> Methanesulfonic acid; + Formaldehyde + 2 FMN + 2 H2O | cytosol | - | - | -